# Nitrotoluene degradation - Azospirillum sp. TSH58
KEGG pathway azt00633
Organism: Azospirillum sp. TSH58 (Prokaryotes > Bacteria > Alphaproteobacteria > Azospirillum)
Derived from the reference map by orthology, which does not show that the pathway is active here.
Only part of this genome's gene assignments is listed here.
Class: Metabolism > Xenobiotics biodegradation and metabolism

Reactions
  2,4-Diamino-6-nitrotoluene <=> 2,4-Diamino-6-hydroxylaminotoluene (R08034, EC 1.12.99.6). Catalysed by hydrogenase large subunit: TSH58p_28075; hydrogenase small subunit: TSH58p_28090; uptake hydrogenase large subunit: TSH58p_28035.
